D-Glutamine and D-glutamate metabolism in Planctomyces limnophilus (strain ATCC 43296 / DSM 3776 / IFAM 1008 / 290)
Subsystem of Path2Models BMID000000140690, a genome-scale metabolic model of Planctomyces limnophilus (strain ATCC 43296 / DSM 3776 / IFAM 1008 / 290). It holds 6 reactions and 9 genes.
The model assigns no subsystems; reactions are grouped by the KEGG pathway of their KEGG reaction, so a group may be only a fragment of its pathway. Arrows are two-way because the pipeline did not curate directions.

- H2O + L-glutamine zwitterion <=> NH4(+) + L-glutamate in the intracellular. L-Glutamine amidohydrolase (EC 1.4.1.13, 1.4.7.1, 3.5.1.2, 3.5.1.38, 4.3.3.6, 6.3.5.4, 6.3.5.5), encoded by Plim_1319 or Plim_1503 or Plim_0683 or Plim_1921.
- H2O + NAD(+) + L-glutamate <=> H(+) + NADH(2-) + NH4(+) + 2-oxoglutarate in the intracellular. L-glutamate:NAD+ oxidoreductase (deaminating) (EC 1.4.1.2, 1.4.1.3, 1.4.1.4), encoded by Plim_0135 or Plim_2693 or Plim_2694.
- H2O + NADP(+) + L-glutamate <=> H(+) + NH4(+) + 2-oxoglutarate + NADPH in the intracellular. L-Glutamate:NADP+ oxidoreductase (deaminating) (EC 1.4.1.13, 1.4.1.2, 1.4.1.3, 1.4.1.4), encoded by Plim_0135 or Plim_2693 or Plim_2694.
- NH4(+) + D-glutamate <=> D-glutamine + H2O in the intracellular. D-Glutamine amidohydrolase (EC 3.5.1.2, 3.5.1.35, 3.5.1.38), encoded by Plim_1319 or Plim_1503.
- H(+) + ADP + phosphate + UDP-N-acetylmuramoyl-L-alanyl-D-glutamate(4-) <=> UDP-N-acetylmuramoyl-L-alaninate(3-) + ATP + D-glutamate in the intracellular. UDP-N-acetylmuramoyl-L-alanine:D-glutamate ligase(ADP-forming) (EC 6.3.2.9), encoded by Plim_1571.
- H(+) + UDP-N-acetylmuramoyl-L-alaninate(3-) + ADP + phosphate <=> ATP + L-alanine zwitterion + UDP-N-acetyl-alpha-D-muramate in the intracellular. UDP-N-acetylmuramate:L-alanine ligase (ADP-forming) (EC 6.3.2.8), encoded by Plim_0012.